Lysine biosynthesis in [Clostridium] sp. CAG:780 (metagenomic species pangenome msp_1054)
Subsystem of Gut microbiome atlas model msp_1054, a genome-scale metabolic model of [Clostridium] sp. CAG:780 (metagenomic species pangenome msp_1054). It holds 9 reactions.
The model file names no subsystems; reactions are grouped by the subsystem or pathway that their identifiers have in BiGG, VMH, KEGG or MetaCyc, so a group may be only a fragment of its pathway.

1. N6-Acetyl-LL-2,6-diaminoheptanedioate amidohydrolase, EC 3.5.1.47
   H2O + N-acetyl-LL-2,6-diaminopimelate → Acetate + LL-2,6-Diaminopimelate  (cytosol)

2. LL-2,6-Diaminoheptanedioate 2-epimerase, EC 5.1.1.7
   LL-2,6-Diaminopimelate ⇌ meso-2,6-Diaminopimelate  (cytosol)

3. meso-2,6-Diaminoheptanedioate carboxy-lyase, EC 4.1.1.20
   H+ + meso-2,6-Diaminopimelate → CO2 + L-Lysine  (cytosol)

4. UDP-N-acetylmuramoyl-L-alanyl-D-glutamate:meso-2,6-, EC 6.3.2.13
   ATP + meso-2,6-Diaminopimelate + UDP-N-acetylmuramoyl-L-alanyl-D-glutamate → ADP + Phosphate + H+ + UDP-N-acetylmuramoyl-L-alanyl-D-gamma-glutamyl-meso-2-6-diaminopimelate  (cytosol)

5. UDP-N-acetylmuramoyl-L-alanyl-D-glutamyl-meso-2,6-, EC 6.3.2.10, 6.3.2.15
   ATP + Ala-Ala + UDP-N-acetylmuramoyl-L-alanyl-D-gamma-glutamyl-meso-2-6-diaminopimelate → ADP + Phosphate + H+ + UDP-N-acetylmuramoyl-L-alanyl-D-glutamyl-6-carboxy-L-lysyl-D-alanyl- D-alanine  (cytosol)

6. 2,3,4,5-Tetrahydrodipicolinate:NAD+ oxidoreductase, EC 1.3.1.26
   NAD + tetrahydrodipicolinate ⇌ NADH + H+ + Dihydrodipicolinate  (cytosol)

7. 2,3,4,5-Tetrahydrodipicolinate:NADP+ oxidoreductase, EC 1.3.1.26
   NADP + tetrahydrodipicolinate ⇌ NADPH + H+ + Dihydrodipicolinate  (cytosol)

8. Acetyl-CoA:L-2,3,4,5-tetrahydrodipicolinate N2-acetyltransferase, EC 2.3.1.89
   H2O + Acetyl-CoA + tetrahydrodipicolinate ⇌ CoA + L-2-Acetamido-6-oxopimelate  (cytosol)

9. Acetyl-L,L-diaminopimelate aminotransferase, EC 2.6.1.-
   2-Oxoglutarate + N-acetyl-LL-2,6-diaminopimelate ⇌ L-Glutamate + L-2-Acetamido-6-oxopimelate  (cytosol)